Cysteine Metabolism in Lactiplantibacillus plantarum WCFS1
Subsystem of MD2 (SystemsBioinformatics/pub-data), a genome-scale metabolic model of Lactiplantibacillus plantarum WCFS1. It holds 3 reactions and 2 genes.

reaction | equation | compartment | EC | gene rule | PMID
CYSDS: Cysteine Desulfhydrase | L-Cysteine + H2O => Hydrogen sulfide + Ammonium + Pyruvate | cytosol | 4.4.1.1, 4.4.1.28, 4.4.1.8 | lp_0255 [lp_0255_LLMG_RS08915] | -
SERAT: Serine O-acetyltransferase | Acetyl-CoA + L-Serine <=> O-Acetyl-L-serine + CoA | cytosol | 2.3.1.30 | lp_0254 [lp_0254_LLMG_RS10205] | -
CYSTL: Cystathionine b-lyase | L-Cystathionine + H2O => L-Homocysteine + Ammonium + Pyruvate | cytosol | 4.4.1.8 | lp_0255 [lp_0255_LLMG_RS08915] | -

Genes: lp_0255, lp_0254